Vitamin B12 metabolism in Salmonella enterica subsp enterica serovar Enteritidis str 639016 6
Subsystem of AGORA2 Salmonella enterica subsp enterica serovar Enteritidis str 639016 6, a genome-scale metabolic model of Salmonella enterica subsp enterica serovar Enteritidis str 639016 6, version 2.01. It holds 36 reactions and 28 genes.

1. Cobinamide adenyltransferase, EC 2.5.1.17
   ATP + Cobinamide + H+ ⇌ Adenosyl cobinamide + triphosphate(5-)  (cytosol)
   Genes: SEEE0166_RS40610

2. Adenosyl cobinamide kinase, EC 2.7.1.156
   Adenosyl cobinamide + ATP → Adenosyl cobinamide phosphate + ADP + H+  (cytosol)
   Genes: SEEE0166_RS38410

3. Adenosyl cobinamide phosphate guanyltransferase, EC 2.7.1.156
   Adenosyl cobinamide phosphate + GTP + H+ → Adenosine-GDP-cobinamide + Diphosphate  (cytosol)
   Genes: 887065.3.3043_35.peg

4. Adenosylcobalamin 5-phosphate synthase, EC 3.1.3.73
   Adenosine-GDP-cobinamide + N1-(alpha-D-ribosyl)-5,6-dimethylbenzimidazole → Adenosylcobalamin + GMP + H+  (cytosol)
   Genes: 887065.3.3042_37.peg

5. Adenosyl cobinamide kinase (GTP), EC 2.7.1.156
   Adenosyl cobinamide + GTP → Adenosyl cobinamide phosphate + GDP + H+  (cytosol)
   Genes: SEEE0166_RS38410

6. NADH cobIIalamin oxidoreductase, EC 1.16.1.4
   2 Cob(I)alamin + H+ + NAD+ ⇌ 2 Cob(II)alamin + NADH  (cytosol)
   Genes: SEEE0166_RS38580

7. precorrin-3B C17-methyltransferase, EC 2.1.1.131
   S-Adenosyl-L-methionine + cobalt-precorrin 3 → S-Adenosyl-L-homocysteine + cobalt-precorrin 4  (cytosol)
   Genes: 887065.3.3052_9.peg or 887065.3.3053_9.peg

8. S adenosyl L methionine precorrin 1 C methyltransferase
   S-Adenosyl-L-methionine + Precorrin 1 ⇌ S-Adenosyl-L-homocysteine + dihydrosirohydrochlorin  (cytosol)
   Genes: SEEE0166_RS28740

9. S adenosyl L methionine uroporphyrinogen III C methyltransferase
   S-Adenosyl-L-methionine + Uroporphyrinogen III ⇌ S-Adenosyl-L-homocysteine + H+ + Precorrin 1  (cytosol)
   Genes: SEEE0166_RS28740

10. precorrin-2 C20-methyltransferase, EC 2.1.1.130
   S-Adenosyl-L-methionine + dihydrosirohydrochlorin → S-Adenosyl-L-homocysteine + H+ + Precorrin 3 A  (cytosol)
   Genes: 887065.3.3049.peg

11. sirohydrochlorin dehydrogenase (NAD), EC 1.3.1.76, 2.1.1.107
   dihydrosirohydrochlorin + NAD+ → H+ + NADH + sirohydrochlorin  (cytosol)
   Genes: 887065.3.930_1_2.peg or 887065.3.930_1_2.peg

12. sirohydrochlorin cobaltochelatase, irreversible, EC 4.99.1.3
   Co2+ + sirohydrochlorin → cobalt-precorrin 2 + H+  (cytosol)
   Genes: 887065.3.3050_3.peg

13. sirohydrochlorin ferrochelatase, EC 2.1.1.107, 1.3.1.76, 4.99.1.4
   Fe2+ + sirohydrochlorin → 3 H+ + Siroheme  (cytosol)
   Genes: SEEE0166_RS28740 or SEEE0166_RS38445

14. precorrin-4 C11-methyltransferase, EC 2.1.1.133
   S-Adenosyl-L-methionine + cobalt-precorrin 4 → S-Adenosyl-L-homocysteine + cobalt-precorrin 5 + H+  (cytosol)

15. precorrin-5 C1-methyltransferase, EC 2.1.1.-
   S-Adenosyl-L-methionine + cobalt-precorrin 5 + H2O → Acetaldehyde + S-Adenosyl-L-homocysteine + cobalt-precorrin 6 + H+  (cytosol)

16. precorrin-6A reductase, EC 1.3.1.54
   cobalt-precorrin 6 + H+ + NADPH → cobalt-dihydro-precorrin 6 + NADP+  (cytosol)
   Genes: 887065.3.3051_15.peg

17. precorrin-6Y C5,15-methyltransferase (decarboxylating), EC 2.1.1.132
   2 S-Adenosyl-L-methionine + cobalt-dihydro-precorrin 6 → 2 S-Adenosyl-L-homocysteine + CO2 + cobalt-precorrin 8 + H+  (cytosol)
   Genes: 887065.3.3056_21.peg

18. precorrin-8X methylmutase, EC 5.4.1.2
   cobalt-precorrin 8 ⇌ Cobyrinate  (cytosol)
   Genes: 887065.3.3058_24.peg

19. Cob(II)yrinate a,c-diamide synthase (glutamine-hydrolysing), EC 6.3.1.-
   2 ATP + Cobyrinate + 2 L-glutamine + H2O → 2 ADP + Cob(II)yrinate a,c diamide + 2 L-glutamate + H+ + Diphosphate  (cytosol)
   Genes: 887065.3.3060_27.peg

20. cob(II)yrinic acid a,c-diamide reductase, EC 1.16.8.1
   2 Cob(II)yrinate a,c diamide + NADH → 2 Cob(I)yrinate a,c diamide + H+ + NAD+  (cytosol)

21. cob(I)yrinic acid a,c-diamide adenosyltransferase, EC 2.5.1.17
   ATP + Cob(I)yrinate a,c diamide + H+ → Adenosyl cobyrinate diamide + triphosphate(5-)  (cytosol)
   Genes: 887065.3.3076_31.peg or 887065.3.3538_31.peg

22. adenosylcobyric acid synthase (glutamine-hydrolysing), EC 6.3.5.10
   Adenosyl cobyrinate diamide + 4 ATP + 4 L-glutamine + 4 H2O → adenosyl-cobyric acid + 4 ADP + 4 L-glutamate + 4 H+ + 4 phosphate  (cytosol)
   Genes: 887065.3.3044.peg

23. adenosylcobinamide-phosphate synthase, EC 6.3.1.10
   adenosyl-cobyric acid + 1-Aminopropan-2-ol + ATP → Adenosyl cobinamide + ADP + H+ + phosphate  (cytosol)
   Genes: 887065.3.3043_35.peg or 887065.3.3652.peg

24. adenosylcobinamide-phosphate synthase, EC 6.3.1.10
   adenosyl-cobyric acid + D-1-Aminopropan-2-ol O-phosphate + ATP → Adenosyl cobinamide phosphate + ADP + H+ + phosphate  (cytosol)
   Genes: 887065.3.3059_33.peg

25. Precorrin-5 C1-methyltransferase, step 2
   S-Adenosyl-L-methionine + Cobalt-precorrin-5b → S-Adenosyl-L-homocysteine + cobalt-precorrin 6  (cytosol)
   Genes: 887065.3.3057_13.peg

26. Oxygen Independent coproporphyrinogen-III oxidase, EC 1.3.99.22
   2 S-Adenosyl-L-methionine + Coproporphyrinogen III → 2 CO2 + 2 5-Deoxyadenosine + 2 L-methionine + Protoporphyrinogen IX  (cytosol)
   Genes: SEEE0166_RS33760

27. protoporphyrinogen oxidase (anaerobic), EC 1.3.3.4
   3 Fumarate + Protoporphyrinogen IX → Protoporphyrin + 3 Succinate  (cytosol)
   Genes: SEEE0166_RS25380

28. L threonine kinase, EC 2.7.1.177
   ATP + L-threonine → ADP + H+ + L-Threonine O-3-phosphate  (cytosol)

29. threonine-phosphate decarboxylase, EC 4.1.1.81
   H+ + L-Threonine O-3-phosphate → D-1-Aminopropan-2-ol O-phosphate + CO2  (cytosol)
   Genes: 887065.3.4703.peg

30. precorrin-3B C17-methyltransferase, EC 2.1.1.131
   S-Adenosyl-L-methionine + Precorrin 3B → S-Adenosyl-L-homocysteine + 3 H+ + Precorrin 4  (cytosol)
   Genes: 887065.3.3052_9.peg or 887065.3.3053_9.peg

31. precorrin-4 C11-methyltransferase, EC 2.1.1.133
   S-Adenosyl-L-methionine + Precorrin 4 → S-Adenosyl-L-homocysteine + H+ + Precorrin 5  (cytosol)
   Genes: 887065.3.3054.peg

32. precorrin-6A reductase, EC 1.3.1.54
   H+ + NADPH + Precorrin 6A → NADP+ + Precorrin 6B  (cytosol)
   Genes: 887065.3.3051_15.peg

33. precorrin-6Y C5,15-methyltransferase (decarboxylating), EC 2.1.1.132
   2 S-Adenosyl-L-methionine + Precorrin 6B → 2 S-Adenosyl-L-homocysteine + CO2 + 2 H+ + Precorrin 8  (cytosol)
   Genes: 887065.3.3055_17.peg

34. precorrin-8X methylmutase, EC 5.4.1.2
   H+ + Precorrin 8 → Hydrogenobyrinate  (cytosol)
   Genes: 887065.3.3058_24.peg

35. Hydrogenobyrinate  <=> Hydrogenobyrinate a,c diamide, EC 6.3.5.9, 6.3.5.11
   2 ATP + 2 L-glutamine + H2O + Hydrogenobyrinate → 2 ADP + 2 L-glutamate + H+ + Hydrogenobyrinate a,c diamide + Diphosphate  (cytosol)
   Genes: 887065.3.3060_27.peg

36. alpha-ribazole 5-phosphate phosphatase, EC 3.1.3.-
   N1-(5-Phospho-alpha-D-ribosyl)-5,6-dimethylbenzimidazole + H2O → phosphate + N1-(alpha-D-ribosyl)-5,6-dimethylbenzimidazole  (cytosol)
   Genes: SEEE0166_RS46035

Genes: 887065.3.3043_35.peg, 887065.3.3652.peg, 887065.3.3059_33.peg, 887065.3.3044.peg, SEEE0166_RS38410, 887065.3.3042_37.peg, SEEE0166_RS40610, SEEE0166_RS38580, 887065.3.3052_9.peg, 887065.3.3053_9.peg, 887065.3.3057_13.peg, 887065.3.3056_21.peg, 887065.3.3051_15.peg, 887065.3.3058_24.peg, SEEE0166_RS33760, 887065.3.3076_31.peg, 887065.3.3538_31.peg, 887065.3.3060_27.peg, SEEE0166_RS28740, 887065.3.3054.peg, 887065.3.3049.peg, 887065.3.3055_17.peg, SEEE0166_RS25380, SEEE0166_RS46035, 887065.3.3050_3.peg, 887065.3.930_1_2.peg, SEEE0166_RS38445, 887065.3.4703.peg